Pathway: Carbon fixation pathways in prokaryotes - Ensifer adhaerens Casida A
KEGG pathway eah00720
Organism: Ensifer adhaerens Casida A (Prokaryotes > Bacteria > Alphaproteobacteria > Ensifer)
Projected from a reference pathway through KEGG orthologs, so not all of it need apply to this organism.
Class: Metabolism > Energy metabolism

## Phosphate acetyltransferase-acetate kinase pathway, acetyl-CoA => acetate (module M00579, complete in this genome)
1) Acetyl-CoA <=> Acetyl phosphate. Acetyl-CoA + Orthophosphate <=> CoA + Acetyl phosphate (R00230, EC 2.3.1.8). Catalysed by phosphate acetyltransferase: FA04_22660, FA04_23355.
2) Acetyl phosphate <=> Acetate. ATP + Acetate <=> ADP + Acetyl phosphate (R00315, EC 2.7.2.1). Catalysed by acetate kinase: FA04_22665.

## Reductive citrate cycle (Arnon-Buchanan cycle) (module M00173, partly present)
1) Acetyl-CoA => Pyruvate. Reaction R01196 or R10866. No gene is listed for this step.
2) Pyruvate => Phosphoenolpyruvate. ATP + Pyruvate + Orthophosphate <=> AMP + Phosphoenolpyruvate + Diphosphate (R00206, EC 2.7.9.1). Catalysed by pyruvate, orthophosphate dikinase: FA04_02865.
3) Phosphoenolpyruvate => Oxaloacetate. Reaction R00345. No gene is listed for this step.
Alternative to steps 2-3: Pyruvate => Oxaloacetate. ATP + Pyruvate + HCO3- <=> ADP + Orthophosphate + Oxaloacetate (R00344, EC 6.4.1.1). Catalysed by pyruvate carboxylase: FA04_17390.
4) Oxaloacetate => (S)-Malate. (S)-Malate + NAD+ <=> Oxaloacetate + NADH + H+ (R00342, EC 1.1.1.37). Catalysed by malate dehydrogenase: FA04_16595.
5) (S)-Malate <=> Fumarate. (S)-Malate <=> Fumarate + H2O (R01082, EC 4.2.1.2). Catalysed by fumarate hydratase, class II: FA04_08115.
6) Fumarate <=> Succinate. Quinone + Succinate <=> Hydroquinone + Fumarate (R02164, EC 1.3.5.1). Catalysed by succinate dehydrogenase flavoprotein subunit: FA04_16615; succinate dehydrogenase iron-sulfur subunit: FA04_16610; succinate dehydrogenase cytochrome b subunit: FA04_16625; succinate dehydrogenase membrane anchor subunit: FA04_16620.
7) Succinate => Succinyl-CoA. ATP + Succinate + CoA <=> ADP + Orthophosphate + Succinyl-CoA (R00405, EC 6.2.1.5). Catalysed by succinyl-CoA synthetase alpha subunit: FA04_16585; succinyl-CoA synthetase beta subunit: FA04_16590.
8) Succinyl-CoA => 2-Oxoglutarate. Reaction R01197. No gene is listed for this step.
9) 2-Oxoglutarate => Isocitrate. Isocitrate + NADP+ <=> 2-Oxoglutarate + CO2 + NADPH + H+ (R00267, EC 1.1.1.42). Catalysed by isocitrate dehydrogenase: FA04_07740.
10) Isocitrate => cis-Aconitate. Isocitrate <=> cis-Aconitate + H2O (R01900, EC 4.2.1.3). Catalysed by aconitate hydratase A / 2-methylisocitrate dehydratase: FA04_17130, FA04_30355.
11) cis-Aconitate => Citrate. Citrate <=> cis-Aconitate + H2O (R01325, EC 4.2.1.3). Catalysed by aconitate hydratase A / 2-methylisocitrate dehydratase: FA04_17130, FA04_30355.
12) Citrate => (3S)-Citryl-CoA. Reaction R01322. No gene is listed for this step.
13) (3S)-Citryl-CoA => Oxaloacetate + Acetyl-CoA. Reaction R00354. No gene is listed for this step.

## Further reactions
Acetyl-CoA => Malonyl-CoA. ATP + Acetyl-CoA + HCO3- <=> ADP + Orthophosphate + Malonyl-CoA (R00742, EC 6.4.1.2). Catalysed by acetyl-CoA carboxylase, biotin carboxylase subunit: FA04_05310; acetyl-CoA carboxylase carboxyl transferase subunit alpha: FA04_14245; acetyl-CoA carboxylase carboxyl transferase subunit beta: FA04_17875; acetyl-CoA carboxylase biotin carboxyl carrier protein: FA04_05315.
(S)-Methylmalonyl-CoA => (R)-Methylmalonyl-CoA. (R)-Methylmalonyl-CoA <=> (S)-Methylmalonyl-CoA (R02765, EC 5.1.99.1). Catalysed by methylmalonyl-CoA/ethylmalonyl-CoA epimerase: FA04_05100.
(R)-Methylmalonyl-CoA <=> Succinyl-CoA (R00833, EC 5.4.99.2). Catalysed by methylmalonyl-CoA mutase: FA04_25245.
Acetoacetyl-CoA => Acetyl-CoA. 2 Acetyl-CoA <=> CoA + Acetoacetyl-CoA (R00238, EC 2.3.1.9). Catalysed by acetyl-CoA C-acetyltransferase: FA04_00845, FA04_02580, FA04_15920, FA04_17305.
Formate + Tetrahydrofolate => 10-Formyltetrahydrofolate. Tetrahydrofolate + Formate + ATP <=> ADP + Orthophosphate + 10-Formyltetrahydrofolate (R00943, EC 6.3.4.3). Catalysed by formate--tetrahydrofolate ligase: FA04_12270.
10-Formyltetrahydrofolate => 5,10-Methenyltetrahydrofolate. 5,10-Methenyltetrahydrofolate + H2O <=> 10-Formyltetrahydrofolate + H+ (R01655, EC 3.5.4.9). Catalysed by methylenetetrahydrofolate dehydrogenase (NADP+) / methenyltetrahydrofolate cyclohydrolase: FA04_01565.
5,10-Methenyltetrahydrofolate => 5,10-Methylenetetrahydrofolate. 5,10-Methylenetetrahydrofolate + NADP+ <=> 5,10-Methenyltetrahydrofolate + NADPH (R01220, EC 1.5.1.5). Catalysed by methylenetetrahydrofolate dehydrogenase (NADP+) / methenyltetrahydrofolate cyclohydrolase: FA04_01565.
5,10-Methylenetetrahydrofolate => 5-Methyltetrahydrofolate. 5-Methyltetrahydrofolate + NAD+ <=> 5,10-Methylenetetrahydrofolate + NADH + H+ (R07168, EC 1.5.1.54). Catalysed by methylenetetrahydrofolate reductase (NADH): FA04_08940, FA04_11065.
Acetate => Acetyl-CoA. ATP + Acetate + CoA <=> AMP + Diphosphate + Acetyl-CoA (R00235, EC 6.2.1.1). Catalysed by acetyl-CoA synthetase: FA04_13705, FA04_17635.

## Modules complete in this genome
Phosphate acetyltransferase-acetate kinase pathway, acetyl-CoA => acetate (M00579)
